Lysine biosynthesis in Gordonibacter sp. An232A
Subsystem of 1965593.0 (lanl/friendlyNets), a genome-scale metabolic model of Gordonibacter sp. An232A. It holds 13 reactions and 10 genes.
The model file names no subsystems; reactions are grouped by the subsystem or pathway that their identifiers have in BiGG, VMH, KEGG or MetaCyc, so a group may be only a fragment of its pathway.

reaction | equation | compartment | EC | gene rule | PMID
rxn00202_c0: acetyl-CoA:2-oxoglutarate C-acetyltransferase (thioester-hydrolysing, carboxymethyl forming) | H2O + Acetyl-CoA + 2-Oxoglutarate → Homocitrate + CoA + H+ | cytosol | 2.3.3.14, 4.1.3.21 | WP_114601579.1 | -
rxn01973_c0: N-Succinyl-LL-2,6-diaminoheptanedioate amidohydrolase | N-Succinyl-L-2,6-diaminopimelate + H2O ⇌ Succinate + LL-2,6-Diaminopimelate | cytosol | 3.5.1.18 | WP_114599836.1 | -
rxn01974_c0: LL-2,6-Diaminoheptanedioate 2-epimerase | LL-2,6-Diaminopimelate ⇌ meso-2,6-Diaminopimelate | cytosol | 5.1.1.7 | WP_158539769.1 | -
rxn01991_c0: meso-2,6-diaminoheptanedioate:NADP+ oxidoreductase (deaminating) | H2O + NADP + meso-2,6-Diaminopimelate ⇌ L-2-Amino-6-oxopimelate + NADPH + NH3 + H+ | cytosol | 1.4.1.16 | WP_114600258.1 | -
rxn03012_c0: rxn03012 | L-2-Amino-6-oxopimelate → H2O + H+ + tetrahydrodipicolinate | cytosol | 3.5.99.- | - | -
rxn02929_c0: 2,3,4,5-Tetrahydrodipicolinate:NADP+ oxidoreductase | NADP + tetrahydrodipicolinate ⇌ NADPH + H+ + Dihydrodipicolinate | cytosol | 1.3.1.26 | WP_114601183.1 | -
rxn39452_c0: 2,3,4,5-tetrahydrodipicolinate:NADP+ 4-oxidoreductase | H2O + NADP + tetrahydrodipicolinate ⇌ NADPH + H+ + (2S,4S)-4-Hydroxy-2,3,4,5-tetrahydrodipicolinate | cytosol | - | WP_114601183.1 | -
rxn40037_c0: L-aspartate-4-semialdehyde hydro-lyase [adding pyruvate and cyclizing; (2S,4S)-4-hydroxy-2,3,4,5-tetrahydrodipicolinate-forming] | Pyruvate + L-Aspartate4-semialdehyde ⇌ (2S,4S)-4-Hydroxy-2,3,4,5-tetrahydrodipicolinate + H2O + H+ | cytosol | 4.3.3.7 | WP_114602123.1 or WP_114601184.1 | -
rxn39451_c0: 2,3,4,5-tetrahydrodipicolinate:NAD+ 4-oxidoreductase | H2O + NAD + tetrahydrodipicolinate ⇌ NADH + H+ + (2S,4S)-4-Hydroxy-2,3,4,5-tetrahydrodipicolinate | cytosol | 1.17.1.8 | WP_114601183.1 | -
rxn00313_c0: meso-2,6-diaminoheptanedioate carboxy-lyase (L-lysine-forming) | H+ + meso-2,6-Diaminopimelate → CO2 + L-Lysine | cytosol | 4.1.1.20 | WP_114601791.1 | -
rxn02011_c0: UDP-N-acetylmuramoyl-L-alanyl-D-glutamate:(L)-meso-2,6-diaminoheptanedioate gamma-ligase (ADP-forming) | ATP + meso-2,6-Diaminopimelate + UDP-N-acetylmuramoyl-L-alanyl-D-glutamate → ADP + Phosphate + H+ + UDP-N-acetylmuramoyl-L-alanyl-D-gamma-glutamyl-meso-2-6-diaminopimelate | cytosol | 6.3.2.13 | - | -
rxn03164_c0: UDP-N-acetylmuramoyl-L-alanyl-D-glutamyl-meso-2,6-diaminoheptanedioate:D-alanyl-D-alanine ligase(ADP-forming) | UDP-N-acetylmuramoyl-L-alanyl-D-gamma-glutamyl-meso-2-6-diaminopimelate + ATP + Ala-Ala → ADP + Phosphate + H+ + UDP-N-acetylmuramoyl-L-alanyl-D-glutamyl-6-carboxy-L-lysyl-D-alanyl- D-alanine | cytosol | 6.3.2.10, 6.3.2.15 | WP_114602072.1 | -
rxn07441_c0: LL-2,6-diaminoheptanedioate:2-oxoglutarate aminotransferase | 2-Oxoglutarate + LL-2,6-Diaminopimelate → tetrahydrodipicolinate + H2O + L-Glutamate + H+ | cytosol | 2.6.1.83 | WP_114601200.1 | -

Genes: WP_158539769.1, WP_114600258.1, WP_114601791.1, WP_114601200.1, WP_114602072.1, WP_114601183.1, WP_114601579.1, WP_114599836.1, WP_114602123.1, WP_114601184.1